SRR9220442.asm1 (Gibbons-Lab/2021_microbiome_course_data): Citric Acid Cycle
Organism: an organism or community that the file does not name
12 reactions and 14 genes.
The model file names no subsystems; reactions are grouped by the subsystem or pathway that their identifiers have in BiGG, VMH, KEGG or MetaCyc, so a group may be only a fragment of its pathway.

1. FRD, EC 1.3.5.1
   FADH2 + Fumarate → FAD + Succinate  (cytosol)
   Genes: k141_17_150 or (k141_17_149 and k141_17_150)

2. Succinyl-CoA synthetase (ADP-forming) (SUCOAS), EC 6.2.1.5
   ATP + CoA + Succinate ⇌ ADP + Phosphate + Succinyl-CoA  (cytosol)
   Genes: k141_17_442 and k141_17_443

3. Fumarate reductase (FRD2)
   Fumarate + Menaquinol 8 → Menaquinone 8 + Succinate  (cytosol)
   Genes: k141_17_150 or (k141_17_149 and k141_17_150)

4. Fumarate reductase (FRD3), EC 1.3.99.1
   2-Demethylmenaquinol 8 + Fumarate → 2-Demethylmenaquinone 8 + Succinate  (cytosol)
   Genes: k141_17_150 or (k141_17_149 and k141_17_150)

5. Malate dehydrogenase (MDH), EC 1.1.1.299, 1.1.1.37
   L-Malate + NAD+ ⇌ H+ + NADH + Oxaloacetate  (cytosol)
   Genes: k141_11_143 or k141_18_35

6. Citrate synthase (CS), EC 2.3.3.1, 2.3.3.16, 2.3.3.3
   Acetyl-CoA + H2O + Oxaloacetate → Citrate + CoA + H+  (cytosol)
   Genes: k141_18_513

7. Aconitate hydratase (ACONT), EC 4.2.1.3
   Citrate ⇌ Isocitrate  (cytosol)
   Genes: k141_11_80 or k141_18_215 or (k141_18_214 and k141_18_215)

8. Aconitase (half-reaction B, Isocitrate hydro-lyase) (ACONTb), EC 4.2.1.3
   Cis-Aconitate + H2O ⇌ Isocitrate  (cytosol)
   Genes: k141_11_80 or k141_18_215

9. Isocitrate dehydrogenase (NADP) (ICDHyr), EC 1.1.1.42
   Isocitrate + NADP+ ⇌ 2-Oxoglutarate + CO2 + NADPH  (cytosol)
   Genes: k141_17_354 or k141_8_48

10. 2-Oxogluterate dehydrogenase (AKGDH), EC 1.2.1.52, 1.2.4.2, 1.8.1.4, 2.3.1.61
   2-Oxoglutarate + CoA + NAD+ → CO2 + NADH + Succinyl-CoA  (cytosol)
   Genes: k141_17_533

11. Aconitase (half-reaction A, Citrate hydro-lyase) (ACONTa), EC 4.2.1.3
   Citrate ⇌ Cis-Aconitate + H2O  (cytosol)
   Genes: k141_11_80 or k141_18_215

12. Succinate dehydrogenase (SUCD1), EC 1.3.5.1
   FADH2 + Fumarate → FAD + Succinate  (cytosol)
   Genes: k141_17_150 or k141_8_53 or (k141_17_149 and k141_17_150)

Genes: k141_11_80, k141_18_215, k141_18_214, k141_17_533, k141_18_513, k141_17_150, k141_17_149, k141_17_354, k141_8_48, k141_11_143, k141_18_35, k141_8_53, k141_17_442, k141_17_443